AGORA2 Staphylococcus aureus subsp aureus ED98: Naphthalene degradation
Organism: Staphylococcus aureus subsp aureus ED98
3 reactions and 1 gene.

1. salicylate,NADH:oxygen oxidoreductase (HSNOOX), EC 1.14.13.1
   4-Hydroxymethylsalicylate + 2 proton + Nicotinamide adenine dinucleotide - reduced + O2 => 4-Hydroxymethylcatechol + Carbon dioxide + Water + Nicotinamide adenine dinucleotide  (cytosol)
   Genes: SAAV_RS12190

2. salicylate,NADH:oxygen oxidoreductase (MCREAOOX), EC 1.14.13.1
   2 proton + m-Cresotic acid + Nicotinamide adenine dinucleotide - reduced + O2 => 4-Methylcatechol + Carbon dioxide + Water + Nicotinamide adenine dinucleotide  (cytosol)
   Genes: SAAV_RS12190

3. salicylate,NADH:oxygen oxidoreductase (SNOOX), EC 1.14.13.1
   3-Methylsalicylate + 2 proton + Nicotinamide adenine dinucleotide - reduced + O2 => 3-Methylcatechol + Carbon dioxide + Water + Nicotinamide adenine dinucleotide  (cytosol)
   Genes: SAAV_RS12190